Pantoea.dispersa_17_model (LanCong07/maize): PHAs Metabolism
Organism: Pantoea dispersa
5 reactions.
The model file names no subsystems; reactions are grouped by the subsystem or pathway that their identifiers have in BiGG, VMH, KEGG or MetaCyc, so a group may be only a fragment of its pathway.

- 3-Oxotetradecanoyl-CoA + H+ + NADPH <=> (R)-3-hydroxytetradecanoyl-coa + NADP+ in the cytosol. 3R  3 Hydroxyacyl CoANADP oxidoreductase (EC 1.1.1.36), no gene assigned.
- (R)-3-hydroxytetradecanoyl-coa + H2O => 3 Hydroxytetradecanoic acid + CoA + H+ in the cytosol. R hydroxy acyl CoA thioesterase  C140, no gene assigned.
- 3-Oxooctanoyl-CoA + H+ + NADPH <=> (R)-Hydroxyoctanoyl-CoA + NADP+ in the cytosol. 3R  3 Hydroxyacyl CoANADP oxidoreductase (EC 1.1.1.36), no gene assigned.
- (R)-Hydroxyoctanoyl-CoA <=> H2O + Trans-Oct-2-enoyl-CoA in the cytosol. 3 hydroxyacyl Coa dehydratase   3R  3 hydroxyoctanoyl CoA, no gene assigned.
- (R)-Hydroxyoctanoyl-CoA + H2O => 3 hydroxyoctanoic acid + CoA + H+ in the cytosol. R hydroxy acyl CoA thioesterase  C80, no gene assigned.